Fatty acid elongation in Rappaport israeli
Subsystem of 1839807.4 (emmamglass/ProbioticsAndWomensHealth), a genome-scale metabolic model of Rappaport israeli. It holds 13 reactions and 2 genes.
The model file names no subsystems; reactions are grouped by the subsystem or pathway that their identifiers have in BiGG, VMH, KEGG or MetaCyc, so a group may be only a fragment of its pathway.
The model names genes by KEGG entries, such as dex:HWD60_13890. These are probably homologs, not this organism's own genes.

- (S)-3-Hydroxyacyl-CoA <-> trans-2-Enoyl-CoA + H2O in the cytosol. (3S)-3-Hydroxyacyl-CoA hydro-lyase (EC 4.2.1.-, 4.2.1.134, 4.2.1.17), encoded by dex:HWD60_13890.
- 3-Oxopalmitoyl-CoA + NADH + H+ <-> NAD + (S)-3-Hydroxyhexadecanoyl-CoA in the cytosol. 3-Hydroxyacyl-Coa Dehydrogenase (C16:0) (EC 1.1.1.211, 1.1.1.35), encoded by dno:DNO_1136.
- (S)-3-Hydroxyhexadecanoyl-CoA <-> (2E)-Hexadecenoyl-CoA + H2O in the cytosol. Enoyl-Coa Hydratase (C16:0) (EC 4.2.1.17, 4.2.1.74), encoded by dex:HWD60_13890.
- 3-Oxooctanoyl-CoA + NADH + H+ <-> NAD + (S)-Hydroxyoctanoyl-CoA in the cytosol. 3-Hydroxyacyl-Coa Dehydrogenase (C8:0) (EC 1.1.1.211, 1.1.1.35), encoded by dno:DNO_1136.
- (S)-Hydroxyoctanoyl-CoA <-> (2E)-Octenoyl-CoA + H2O in the cytosol. Enoyl-Coa Hydratase (C8:0) (EC 4.2.1.17, 4.2.1.74), encoded by dex:HWD60_13890.
- 3-Oxodecanoyl-CoA + NADH + H+ <-> NAD + (S)-Hydroxydecanoyl-CoA in the cytosol. 3-Hydroxyacyl-Coa Dehydrogenase (C10:0) (EC 1.1.1.211, 1.1.1.35), encoded by dno:DNO_1136.
- (S)-Hydroxydecanoyl-CoA <-> (2E)-Decenoyl-CoA + H2O in the cytosol. Enoyl-Coa Hydratase (C10:0) (EC 4.2.1.17, 4.2.1.74), encoded by dex:HWD60_13890.
- 3-Oxododecanoyl-CoA + NADH + H+ <-> NAD + (S)-3-Hydroxydodecanoyl-CoA in the cytosol. 3-Hydroxyacyl-Coa Dehydrogenase (C12:0) (EC 1.1.1.211, 1.1.1.35), encoded by dno:DNO_1136.
- (S)-3-Hydroxydodecanoyl-CoA <-> (2E)-Dodecenoyl-CoA + H2O in the cytosol. Enoyl-Coa Hydratase (C12:0) (EC 4.2.1.17, 4.2.1.74), encoded by dex:HWD60_13890.
- 3-Oxohexanoyl-CoA + NADH + H+ <-> NAD + (S)-Hydroxyhexanoyl-CoA in the cytosol. 3-Hydroxyacyl-Coa Dehydrogenase (C6:0) (EC 1.1.1.211, 1.1.1.35), encoded by dno:DNO_1136.
- (S)-Hydroxyhexanoyl-CoA <-> (2E)-Hexenoyl-CoA + H2O in the cytosol. Enoyl-Coa Hydratase (C6:0) (EC 4.2.1.-, 4.2.1.17, 4.2.1.74), encoded by dex:HWD60_13890.
- 3-Oxotetradecanoyl-CoA + NADH + H+ <-> NAD + (S)-3-Hydroxytetradecanoyl-CoA in the cytosol. 3-Hydroxyacyl-Coa Dehydrogenase (C14:0) (EC 1.1.1.211, 1.1.1.35), encoded by dno:DNO_1136.
- (S)-3-Hydroxytetradecanoyl-CoA <-> (2E)-Tetradecenoyl-CoA + H2O in the cytosol. Enoyl-Coa Hydratase (C14:0) (EC 4.2.1.17, 4.2.1.74), encoded by dex:HWD60_13890.

Genes: dex:HWD60_13890, dno:DNO_1136